A KEGG organism pathway
Organism: Bacillus velezensis UCMB5113 (Prokaryotes > Bacteria > Bacilli > Bacillus)
Genes are placed on KEGG's reference pathway by orthology. The organism may not use every step.

Genes:
  nth (BASU_1977): endonuclease III [K10773; EC 3.2.2.-, 4.2.99.18]
  ung (BASU_3431): uracil-DNA glycosylase [K03648; EC 3.2.2.27]
  mutY (BASU_0821): A/G-specific adenine glycosylase or DNA-(apurinic or apyrimidinic site) lyase [K03575; EC 3.2.2.31]
  aag (BASU_3489): 3-alkylated purines and hypoxanthine DNA glycosidase [K03652; EC 3.2.2.21]
  mutM (BASU_2555): formamidopyrimidine-DNA glycosidase [K10563; EC 3.2.2.23, 4.2.99.18]
  yfjP (BASU_0776): putative DNA-3-methyladenine glycosylase II [K01247; EC 3.2.2.21]
  exoA (BASU_3695): apurinic/apyrimidinic endonuclease [K01142; EC 3.1.11.2]
  nfo (BASU_2266): type IV apurinic/apyrimidinic endonuclease [K01151; EC 3.1.21.2]
  polA (BASU_2556): DNA polymerase I [K02335; EC 2.7.7.7]
  recJ (BASU_2416): putative single-strand DNA-specific exonuclease [K07462; EC 3.1.-.-]
  ligA (BASU_0653): DNA ligase [K01972; EC 6.5.1.2]

The pathway described above: Base excision repair - Bacillus velezensis UCMB5113
KEGG pathway bamn03410
Class: Genetic Information Processing > Replication and repair

Base excision repair (BER) is the predominant DNA damage repair pathway for the processing of small base lesions, derived from oxidation and alkylation damages. BER is normally defined as DNA repair initiated by lesion-specific DNA glycosylases and completed by either of the two sub-pathways: short-patch BER where only one nucleotide is replaced and long-patch BER where 2-13 nucleotides are replaced. Each sub-pathway of BER relies on the formation of protein complexes that assemble at the site of the DNA lesion and facilitate repair in a coordinated fashion. This process of complex formation appears to provide an increase in specificity and efficiency to the BER pathway, thereby facilitating the maintenance of genome integrity by preventing the accumulation of highly toxic repair intermediates.
